Exchange/demand reaction in Helicobacter pylori F57
Subsystem of AGORA2 Helicobacter pylori F57, a genome-scale metabolic model of Helicobacter pylori F57, version 2.01. It holds 127 reactions and 105 genes.
Reactions are grouped by the subsystem they have in other AGORA2 strains.

- ATP + Water -> ADP + proton + hydrogenphosphate in the cytoplasm. Demand for ATP, Cytosolic, no gene assigned. MetaNetX MNXR892.
- -> DNA replication in the cytoplasm. DNA replication, encoded by unknown genes and HPF57_RS03725 and HPF57_RS07420 and (HPF57_RS06200 or WP_000482397.1) and (WP_041201912.1 or WP_000681481.1 or HPF57_RS00595 or HPF57_RS01440) and HPF57_RS03230 and unknown gene and HPF57_RS07085 and unknown gene and (HPF57_RS02665 or WP_001182002.1) and unknown gene and (HPF57_RS00080 or WP_000601514.1) and HPF57_RS05250 and unknown genes and HPF57_RS02660 and unknown genes and (WP_001153687.1 or HPF57_RS03655).
- -> Protein biosynthesis in the cytoplasm. Protein biosynthesis, encoded by HPF57_RS06175 and HPF57_RS06470 and HPF57_RS03445 and HPF57_RS02920 and unknown genes and HPF57_RS06560 and HPF57_RS04935 and HPF57_RS06430 and HPF57_RS06205 and HPF57_RS06525 and HPF57_RS05680 and HPF57_RS00445 and HPF57_RS01100 and HPF57_RS01745 and HPF57_RS06465 and HPF57_RS05920 and HPF57_RS05915 and HPF57_RS02615 and HPF57_RS00555 and HPF57_RS07185 and HPF57_RS06515 and HPF57_RS05890 and HPF57_RS04295 and HPF57_RS06500 and HPF57_RS04985 and HPF57_RS06550 and HPF57_RS07595 and HPF57_RS04000 and HPF57_RS00570 and HPF57_RS06495 and HPF57_RS00475 and HPF57_RS05940 and HPF57_RS05660 and HPF57_RS05965 and HPF57_RS07015 and (WP_041201930.1 or HPF57_RS03770) and HPF57_RS06435 and HPF57_RS04550 and HPF57_RS06240 and HPF57_RS00560 and HPF57_RS05090 and HPF57_RS06520 and HPF57_RS03240 and HPF57_RS06555 and HPF57_RS05690 and HPF57_RS05170 and HPF57_RS06420 and HPF57_RS07560 and HPF57_RS05930 and HPF57_RS01850 and HPF57_RS06540 and HPF57_RS06440 and HPF57_RS02975 and HPF57_RS06880 and HPF57_RS02305 and HPF57_RS05000 and HPF57_RS05935 and HPF57_RS06485 and HPF57_RS06530 and HPF57_RS02535 and HPF57_RS00480 and HPF57_RS06510 and HPF57_RS06195 and (HPF57_RS05630 or WP_001223504.1) and HPF57_RS05175 and HPF57_RS02720 and HPF57_RS06490 and HPF57_RS06545 and unknown gene and HPF57_RS06535 and HPF57_RS06480 and HPF57_RS06475 and HPF57_RS01750 and HPF57_RS06445 and HPF57_RS06505 and HPF57_RS01010.
- -> RNA transcription in the cytoplasm. RNA transcription, encoded by unknown gene and HPF57_RS05665 and unknown genes and HPF57_RS07355 and unknown gene and HPF57_RS05925 and (WP_001112432.1 or HPF57_RS07020) and (WP_000725921.1 or HPF57_RS00500) and (WP_000792221.1 or HPF57_RS03465) and HPF57_RS05925 and HPF57_RS06425 and HPF57_RS03360.
Boundary reactions, cytoplasm, leaves the system: 4-Hydroxy-benzyl alcohol; 5-deoxyribose; 5-Methylthio-D-ribose; S-Adenosyl-4-methylthio-2-oxobutanoate; Sodium; Biotin; 5-Deoxyadenosine; L-homocysteine.
Boundary reactions, cytoplasm, both ways: 4,5-dihydroxy-2,3-pentanedione; Produced biomass; Sulfur.
Boundary reactions, extracellular, both ways: 7-Aminoclonazepam; chenodeoxycholate; Acetate; Acetoacetate; Adenine; Adenosylcobalamin; 2-Oxoglutarate; L-alanine; L-alanyl-L-aspartate; L-alanyl-L-glutamine; L-alanyl-L-glutamate; L-alanylglycine; L-alanyl-L-histidine; L-alanyl-L-leucine; L-alanyl-L-threonine; 7-Amino Nitrozepam; L-arginine; L-asparagine; L-aspartate; Biotin; Butyrate; benzoate; Benzamide; calcium(2+); Cadmium; L-cysteinylglycine; Chloramphenicol; Cholate; Chloride; Carbon dioxide; Co2+; Cu2+; L-cysteine; Clonazepam; deoxycholic acid; glycochenodeoxycholate; Fe2+; Fe3+; Folate; Fumarate; D-Galactose; glycocholate; D-glucose; D-gluconate; L-glutamine; L-glutamate; Glycine; Glycyl-L-asparagine; Glycyl-L-aspartate; glycine betaine; Glycerol; Gly-Cys; Glycyl-L-glutamine; Glycyl-L-glutamate; Glycylleucine; Glycyl-L-methionine; Glycylphenylalanine; Glycylproline; Glycyl-L-tyrosine; proton; Water; Hydrogen sulfide; Hg2+; L-histidine; Hypoxanthine; L-isoleucine; potassium; L-lactate; L-leucine; L-lysine; L-malate; D-Methionine; L-methionine; L-methionyl-L-alanine; L-methionine-R-sulfoxide; L-Methionine Sulfoxide; magnesium; Mn2+; Menaquinone 8; Sodium; Nicotinamide; Nitrosochloramphenicol; Ammonium; nickel; Nitrite; Nitrazepam, Benzalin, Neozepam; O2; Lead; L-phenylalanine; Protoheme; hydrogenphosphate; Pimelate; (R)-Pantothenate; Diphosphate; L-proline; Putrescine; Pyridoxine; Pyruvate; Riboflavin; L-serine; sulfate; Spermidine; Succinate; Taurine; taurocholate; taurochenodeoxycholate; Taurodeoxycholic acid; Thiamin; Thymidine; Urea; L-valine; Zinc.